Pathway: Alanine, aspartate and glutamate metabolism - Heyndrickxia coagulans 36D1
KEGG pathway bag00250
Organism: Heyndrickxia coagulans 36D1 (Prokaryotes > Bacteria > Bacilli > Heyndrickxia)
Projected from a reference pathway through KEGG orthologs, so not all of it need apply to this organism.
Class: Metabolism > Amino acid metabolism

GABA (gamma-Aminobutyrate) shunt (module M00027, partly present):
(1) L-Glutamate => 4-Aminobutanoate. Reaction R00261. No gene is listed for this step.
(2) 4-Aminobutanoate <=> Succinate semialdehyde. 4-Aminobutanoate + 2-Oxoglutarate <=> Succinate semialdehyde + L-Glutamate (R01648, EC 2.6.1.19). Catalysed by 4-aminobutyrate aminotransferase / (S)-3-amino-2-methylpropionate transaminase / 5-aminovalerate transaminase: Bcoa_1907.
(3) Succinate semialdehyde => Succinate. Succinate semialdehyde + NAD+ + H2O <=> Succinate + NADH + H+ (R00713, EC 1.2.1.16). Catalysed by succinate-semialdehyde dehydrogenase / glutarate-semialdehyde dehydrogenase: Bcoa_1002. Alternatively: Succinate semialdehyde + NADP+ + H2O <=> Succinate + NADPH + H+ (R00714, EC 1.2.1.16, 1.2.1.79). Catalysed by succinate-semialdehyde dehydrogenase / glutarate-semialdehyde dehydrogenase: Bcoa_1002.

Further reactions:
- L-Glutamate <=> Ammonia + 2-Oxoglutarate. L-Glutamate + NAD+ + H2O <=> 2-Oxoglutarate + Ammonia + NADH + H+ (R00243, EC 1.4.1.2). Catalysed by glutamate dehydrogenase: Bcoa_2938.
- L-Glutamate <=> Ammonia + 2-Oxoglutarate. L-Glutamate + NADP+ + H2O <=> 2-Oxoglutarate + Ammonia + NADPH + H+ (R00248, EC 1.4.1.13). Catalysed by glutamate synthase (NADPH) large chain: Bcoa_2109; glutamate synthase (NADPH) small chain: Bcoa_2108.
- L-Glutamine + 2-Oxoglutarate => L-Glutamate. 2 L-Glutamate + NADP+ <=> L-Glutamine + 2-Oxoglutarate + NADPH + H+ (R00114, EC 1.4.1.13). Catalysed by glutamate synthase (NADPH) large chain: Bcoa_2109; glutamate synthase (NADPH) small chain: Bcoa_2108.
- L-Glutamate => L-Glutamine. ATP + L-Glutamate + Ammonia <=> ADP + Orthophosphate + L-Glutamine (R00253, EC 6.3.1.2). Catalysed by glutamine synthetase: Bcoa_3015.
- L-Glutamine => Ammonia + L-Glutamate. L-Glutamine + H2O <=> L-Glutamate + Ammonia (R00256, EC 3.5.1.2, 6.3.5.5). Catalysed by carbamoyl-phosphate synthase large subunit: Bcoa_0142, Bcoa_3041; carbamoyl-phosphate synthase small subunit: Bcoa_0143, Bcoa_3040; phosphoribosylformylglycinamidine synthase subunit PurQ / glutaminase: Bcoa_1612.
- L-Glutamine => Carbamoyl phosphate. 2 ATP + L-Glutamine + HCO3- + H2O <=> 2 ADP + Orthophosphate + L-Glutamate + Carbamoyl phosphate (R00575, EC 6.3.5.5). Catalysed by carbamoyl-phosphate synthase large subunit: Bcoa_0142, Bcoa_3041; carbamoyl-phosphate synthase small subunit: Bcoa_0143, Bcoa_3040.
- L-Glutamine => D-Glucosamine 6-phosphate. L-Glutamine + D-Fructose 6-phosphate <=> L-Glutamate + D-Glucosamine 6-phosphate (R00768, EC 2.6.1.16). Catalysed by glutamine---fructose-6-phosphate transaminase (isomerizing): Bcoa_0985, Bcoa_1102.
- L-Glutamine => 5-Phosphoribosylamine. 5-Phosphoribosylamine + Diphosphate + L-Glutamate <=> L-Glutamine + 5-Phospho-alpha-D-ribose 1-diphosphate + H2O (R01072, EC 2.4.2.14). Catalysed by amidophosphoribosyltransferase: Bcoa_1614.
- (S)-1-Pyrroline-5-carboxylate <=> L-Glutamate. (S)-1-Pyrroline-5-carboxylate + NAD+ + 2 H2O <=> L-Glutamate + NADH + H+ (R00707, EC 1.2.1.88). Catalysed by 1-pyrroline-5-carboxylate dehydrogenase: Bcoa_2482.
- (S)-1-Pyrroline-5-carboxylate <=> L-Glutamate. (S)-1-Pyrroline-5-carboxylate + NADP+ + 2 H2O <=> L-Glutamate + NADPH + H+ (R00708, EC 1.2.1.88). Catalysed by 1-pyrroline-5-carboxylate dehydrogenase: Bcoa_2482.
- Pyruvate => L-Alanine. L-Alanine + NAD+ + H2O <=> Pyruvate + Ammonia + NADH + H+ (R00396, EC 1.4.1.1). Catalysed by alanine dehydrogenase: Bcoa_2504.
- L-Aspartate <=> Oxaloacetate. L-Aspartate + 2-Oxoglutarate <=> Oxaloacetate + L-Glutamate (R00355, EC 2.6.1.1). Catalysed by aspartate aminotransferase: Bcoa_2989; aspartate aminotransferase: Bcoa_0576.
- L-Aspartate => Oxaloacetate. L-Aspartate + H2O + Oxygen <=> Oxaloacetate + Ammonia + Hydrogen peroxide (R00357, EC 1.4.3.16). Catalysed by L-aspartate oxidase: Bcoa_0748.
- L-Asparagine => L-Aspartate. L-Asparagine + H2O <=> L-Aspartate + Ammonia (R00485, EC 3.5.1.1). Catalysed by L-asparaginase: Bcoa_2044.
- L-Aspartate <=> L-Asparagine. ATP + L-Aspartate + L-Glutamine + H2O <=> AMP + Diphosphate + L-Asparagine + L-Glutamate (R00578, EC 6.3.5.4). Catalysed by asparagine synthase (glutamine-hydrolysing): Bcoa_1374, Bcoa_2419.
- L-Aspartate => N6-(1,2-Dicarboxyethyl)-AMP. GTP + IMP + L-Aspartate <=> GDP + Orthophosphate + N6-(1,2-Dicarboxyethyl)-AMP (R01135, EC 6.3.4.4). Catalysed by adenylosuccinate synthase: Bcoa_1310.
- N6-(1,2-Dicarboxyethyl)-AMP => Fumarate. N6-(1,2-Dicarboxyethyl)-AMP <=> Fumarate + AMP (R01083, EC 4.3.2.2). Catalysed by adenylosuccinate lyase: Bcoa_1609.
- L-Aspartate => N-Carbamoyl-L-aspartate. Carbamoyl phosphate + L-Aspartate <=> Orthophosphate + N-Carbamoyl-L-aspartate (R01397, EC 2.1.3.2). Catalysed by aspartate carbamoyltransferase catalytic subunit: Bcoa_0145.
- L-Aspartate => N-(L-Arginino)succinate. ATP + L-Citrulline + L-Aspartate <=> AMP + Diphosphate + N-(L-Arginino)succinate (R01954, EC 6.3.4.5). Catalysed by argininosuccinate synthase: Bcoa_3043.
- N-(L-Arginino)succinate => Fumarate. N-(L-Arginino)succinate <=> Fumarate + L-Arginine (R01086, EC 4.3.2.1). Catalysed by argininosuccinate lyase: Bcoa_3044.
